One subsystem of Enterobacter_6 (cgj-tang/MAMBO_MCMC_run), a genome-scale metabolic model of an organism or community that the file does not name: 7 reactions and 4 genes.
The model file names no subsystems; reactions are grouped by the subsystem or pathway that their identifiers have in BiGG, VMH, KEGG or MetaCyc, so a group may be only a fragment of its pathway.

1. 5-amino-6-(5-phosphoribitylamino)uracil:NADP+ 1'-oxidoreductase, EC 1.1.1.193
   NADP + 5-Amino-6--5-phosphoribitylaminouracil <-> NADPH + H+ + 5-Amino-6--5-phosphoribosylaminouracil  (cytosol_0)
   Genes: kb|g.3092.peg.314

2. ATP:riboflavin 5'-phosphotransferase, EC 2.7.1.26
   ATP + Riboflavin <-> ADP + FMN  (cytosol_0)
   Genes: (kb|g.3092.peg.689) and (kb|g.3092.peg.689)

3. ATP:FMN adenylyltransferase, EC 2.7.7.2
   ATP + FMN -> PPi + FAD  (cytosol_0)
   Genes: (kb|g.3092.peg.689) and (kb|g.3092.peg.689)

4. GTP 7,8-8,9-dihydrolase (pyrophosphate-forming), EC 3.5.4.25
   3 H2O + GTP -> PPi + Formate + H+ + 2,5-Diamino-6-(5'-phosphoribosylamino)-4-pyrimidineone  (cytosol_0)
   Genes: kb|g.3092.peg.1879

5. 2,5-Diamino-6-hydroxy-4-(5-phosphoribosylamino)-pyrimidine, EC 3.5.4.26
   H2O + H+ + 2,5-Diamino-6-(5'-phosphoribosylamino)-4-pyrimidineone -> NH3 + 5-Amino-6--5-phosphoribosylaminouracil  (cytosol_0)
   Genes: (kb|g.3092.peg.314) and (kb|g.3092.peg.314)

6. 3,4-Dihydroxy-2-butanone 4-phosphate synthase, EC 4.1.99.12
   D-Ribulose5-phosphate -> Formate + H+ + 3-4-dihydroxy-2-butanone4-phosphate  (cytosol_0)
   Genes: unknown gene and (kb|g.3092.peg.1879)

7. 6,7-Dimethyl-8-(1-D-ribityl)lumazine:6,7-dimethyl-8-(1-D-ribityl), EC 2.5.1.78
   4--1-D-Ribitylamino-5-aminouracil + 3-4-dihydroxy-2-butanone4-phosphate <-> 2 H2O + Phosphate + H+ + 6-7-Dimethyl-8--1-D-ribityllumazine  (cytosol_0)
   Genes: kb|g.3092.peg.532

Subsystem: Riboflavin metabolism